Peptide metabolism in Lactobacillus mucosae LM1
Subsystem of AGORA 1.03 Lactobacillus mucosae LM1, a genome-scale metabolic model of Lactobacillus mucosae LM1. It holds 18 reactions and 2 genes.

1. Hydrolysis of L-alanyl-L-aspartate
   L-alanyl-L-aspartate + Water ⇌ L-alanine + L-aspartate(1-)  (cytosol)
   Genes: g.24465.CDS.299 or g.24465.CDS.872

2. Hydrolysis of L-alanyl-L-glutamine
   L-alanyl-L-glutamine + Water ⇌ L-alanine + L-glutamine  (cytosol)
   Genes: g.24465.CDS.299 or g.24465.CDS.872

3. Hydrolysis of L-alanyl-L-glutamate
   L-alanyl-L-glutamate + Water ⇌ L-alanine + L-glutamate(1-)  (cytosol)
   Genes: g.24465.CDS.299 or g.24465.CDS.872

4. Hydrolysis of L-alanylglycine
   L-alanylglycine + Water ⇌ L-alanine + Glycine  (cytosol)
   Genes: g.24465.CDS.299 or g.24465.CDS.872

5. Hydrolysis of L-alanyl-L-histidine
   L-alanyl-L-histidine + Water ⇌ L-alanine + L-histidine  (cytosol)
   Genes: g.24465.CDS.299 or g.24465.CDS.872

6. Hydrolysis of L-alanyl-L-leucine
   L-alanyl-L-leucine + Water ⇌ L-alanine + L-leucine  (cytosol)
   Genes: g.24465.CDS.299 or g.24465.CDS.872

7. Hydrolysis of L-alanyl-L-threonine
   L-alanyl-L-threonine + Water ⇌ L-alanine + L-threonine  (cytosol)
   Genes: g.24465.CDS.299 or g.24465.CDS.872

8. Hydrolysis of L-methionyl-L-alanine
   Water + L-methionyl-L-alanine ⇌ L-alanine + L-methionine  (cytosol)
   Genes: g.24465.CDS.299 or g.24465.CDS.872

9. Hydrolysis of Glycyl-L-methionine
   Glycyl-L-methionine + Water ⇌ Glycine + L-methionine  (cytosol)
   Genes: g.24465.CDS.299 or g.24465.CDS.872

10. Hydrolysis of Glycyl-L-asparagine
   Glycyl-L-asparagine + Water ⇌ L-asparagine + Glycine  (cytosol)
   Genes: g.24465.CDS.299 or g.24465.CDS.872

11. Hydrolysis of Glycyl-L-aspartate
   Glycyl-L-aspartate + Water ⇌ L-aspartate(1-) + Glycine  (cytosol)
   Genes: g.24465.CDS.299 or g.24465.CDS.872

12. Hydrolysis of Glycyl-L-glutamine
   Glycyl-L-glutamine + Water ⇌ L-glutamine + Glycine  (cytosol)
   Genes: g.24465.CDS.299 or g.24465.CDS.872

13. Hydrolysis of Glycyl-L-glutamate
   Glycyl-L-glutamate + Water ⇌ L-glutamate(1-) + Glycine  (cytosol)
   Genes: g.24465.CDS.299 or g.24465.CDS.872

14. Hydrolysis of Glycylleucine, EC 3.4.11.2
   Glycylleucine + Water ⇌ Glycine + L-leucine  (cytosol)
   Genes: g.24465.CDS.299 or g.24465.CDS.872

15. Hydrolysis of Glycylphenylalanine, EC 3.4.11.2, 3.4.13
   Glycylphenylalanine + Water ⇌ Glycine + L-phenylalanine  (cytosol)
   Genes: g.24465.CDS.299 or g.24465.CDS.872

16. Hydrolysis of Prolylglycine, EC 3.4.13.18
   Glycylproline + Water ⇌ Glycine + L-proline  (cytosol)
   Genes: g.24465.CDS.299 or g.24465.CDS.872

17. Hydrolysis of Glycyl-L-tyrosine
   Glycyl-L-tyrosine + Water ⇌ Glycine + L-tyrosine  (cytosol)
   Genes: g.24465.CDS.299 or g.24465.CDS.872

18. Gly-Cys aminopeptidase
   Gly-Cys + Water → L-cysteine + Glycine  (cytosol)
   Genes: g.24465.CDS.299 or g.24465.CDS.872